Pathway: beta-Lactam resistance - Buchnera aphidicola W106 (Myzus persicae)
KEGG pathway bapw01501
Organism: Buchnera aphidicola W106 (Myzus persicae) (Prokaryotes > Bacteria > Enterobacteria > Buchnera)
The steps and any description are KEGG's general ones. This genome's genes are matched to them by orthology.
Class: Human Diseases > Drug resistance: antimicrobial

## Interactions and regulation (reference wiring, genes placed by orthology)
* ompf activates beta-Lactam antibiotics.
* beta-Lactam antibiotics inhibits ftsi.

## Genes
* ompf (BUMPW106_CDS00237): Ompf [K09476]
* ftsi (BUMPW106_CDS00372): Ftsi [K03587; EC 3.4.16.4]
